Propanoate metabolism in Fructilactobacillus florum DSM 22689 = JCM 16035
Subsystem of Lactobacillus florum DSM 22689 = JCM 16035 (Tjmoutinho/Lactobacillus), a genome-scale metabolic model of Fructilactobacillus florum DSM 22689 = JCM 16035. It holds 6 reactions and 8 genes.
The model file names no subsystems; reactions are grouped by the subsystem or pathway that their identifiers have in BiGG, VMH, KEGG or MetaCyc, so a group may be only a fragment of its pathway.

1. (S)-2-Methyl-3-oxopropanoyl-CoA:pyruvate carboxyltransferase, EC 2.1.3.1
   Pyruvate + D-methylmalonyl-CoA <=> Oxaloacetate + Propionyl-CoA  (cytosol)
   Genes: 1423745_._3_._peg_._549 or 1423745_._3_._peg_._550

2. Malonyl-CoA:pyruvate carboxytransferase, EC 2.1.3.1
   Pyruvate + Malonyl-CoA <=> Acetyl-CoA + Oxaloacetate  (cytosol)
   Genes: 1423745_._3_._peg_._549 or 1423745_._3_._peg_._550

3. propanoyl-CoA:phosphate propanoyltransferase, EC 2.3.1.-, 2.3.1.222, 2.3.1.8
   Phosphate + Propionyl-CoA <=> CoA + Propionyl phosphate  (cytosol)
   Genes: 1423745_._3_._peg_._509

4. ATP:propanoate phosphotransferase, EC 2.7.2.1, 2.7.2.15
   ATP + Propionate <=> ADP + Propionyl phosphate  (cytosol)
   Genes: 1423745_._3_._peg_._1850 or 1423745_._3_._peg_._1851

5. 3-oxopropanoate:NADP+ oxidoreductase (CoA-malonylating), EC 1.2.1.-, 1.2.1.18, 1.2.1.75
   NADP + CoA + 3-Oxopropanoate <=> NADPH + H+ + Malonyl-CoA  (cytosol)
   Genes: 1423745_._3_._peg_._1144

6. 2-Hydroxybutyrate:NAD+ oxidoreductase, EC 1.1.1.27
   NAD + 2-Hydroxybutyrate <=> NADH + H+ + 2-Oxobutyrate  (cytosol)
   Genes: 1423745_._3_._peg_._417 or 1423745_._3_._peg_._837

Genes: 1423745_._3_._peg_._549, 1423745_._3_._peg_._550, 1423745_._3_._peg_._1144, 1423745_._3_._peg_._509, 1423745_._3_._peg_._1850, 1423745_._3_._peg_._1851, 1423745_._3_._peg_._417, 1423745_._3_._peg_._837